Cardiolipin Biosynthesis CL(20:4(5Z,8Z,11Z,14Z)/20:4(5Z,8Z,11Z,14Z)/22:6(4Z,7Z,10Z,13Z,16Z,19Z)/14:0) (SMP0250656)

Organism: Homo sapiens
Category: Metabolite Pathway / Metabolic

Summary:
Cardiolipin (CL) is an important component of the inner mitochondrial membrane where it constitutes about 20% of the total lipid composition. It is essential for the optimal function of numerous enzymes that are involved in mitochondrial energy metabolism (Wikipedia). Cardiolipin biosynthesis occurs mainly in the mitochondria, but there also exists an alternative synthesis route for CDP-diacylglycerol that takes place in the endoplasmic reticulum. This second route may supplement this pathway. All membrane-localized enzymes are coloured dark green in the image. First, dihydroxyacetone phosphate (or glycerone phosphate) from glycolysis is used by the cytosolic enzyme glycerol-3-phosphate dehydrogenase [NAD(+)] to synthesize sn-glycerol 3-phosphate. Second, the mitochondrial outer membrane enzyme glycerol-3-phosphate acyltransferase esterifies an acyl-group to the sn-1 position of sn-glycerol 3-phosphate to form 1-acyl-sn-glycerol 3-phosphate (lysophosphatidic acid or LPA). Third, the enzyme 1-acyl-sn-glycerol-3-phosphate acyltransferase converts LPA into phosphatidic acid (PA or 1,2-diacyl-sn-glycerol 3-phosphate) by esterifying an acyl-group to the sn-2 position of the glycerol backbone. PA is then transferred to the inner mitochondrial membrane to continue cardiolipin synthesis. Fourth, magnesium-dependent phosphatidate cytidylyltransferase catalyzes the conversion of PA into CDP-diacylglycerol. Fifth, CDP-diacylglycerol--glycerol-3-phosphate 3-phosphatidyltransferase synthesizes phosphatidylglycerophosphate (PGP). Sixth, phosphatidylglycerophosphatase and protein-tyrosine phosphatase dephosphorylates PGP to form phosphatidylglycerol (PG). Last, cardiolipin synthase catalyzes the synthesis of cardiolipin by transferring a phosphatidyl group from a second CDP-diacylglycerol to PG. It requires a divalent metal cation cofactor.

Proteins:
Glycerol-3-phosphate dehydrogenase [NAD(+)], cytoplasmic (GPD1, P21695); 1-Acyl-sn-glycerol-3-phosphate acyltransferase epsilon (AGPAT5, Q9NUQ2); Phosphatidate cytidylyltransferase 2 (CDS2, O95674); CDP-diacylglycerol--glycerol-3-phosphate 3-phosphatidyltransferase, mitochondrial (PGS1, Q32NB8); Phosphatidylglycerophosphatase and protein-tyrosine phosphatase 1 (PTPMT1, Q8WUK0); Cardiolipin synthase (CRLS1, Q9UJA2); Glycerol-3-phosphate acyltransferase

Genes in the diagram:
GPAM

Metabolites:
Arachidonyl-CoA; CDP-DG(20:4(5Z,8Z,11Z,14Z)/20:4(5Z,8Z,11Z,14Z)); Coenzyme A; Cytidine monophosphate; Cytidine triphosphate; Dihydroxyacetone phosphate; Glycerol 3-phosphate; Hydrogen Ion; LysoPA(20:4(5Z,8Z,11Z,14Z)/0:0); NAD; NADH; PA(20:4(5Z,8Z,11Z,14Z)/20:4(5Z,8Z,11Z,14Z)); PG(16:0/16:0); PGP(20:4(5Z,8Z,11Z,14Z)/20:4(5Z,8Z,11Z,14Z)); Phosphate; Pyrophosphate; Water

Reactions among these elements:
1. Dihydroxyacetone phosphate + NADH => Glycerol 3-phosphate + NAD; catalyst: Glycerol-3-phosphate dehydrogenase [NAD(+)], cytoplasmic (GPD1)
2. Arachidonyl-CoA + Glycerol 3-phosphate => Coenzyme A + LysoPA(20:4(5Z,8Z,11Z,14Z)/0:0); catalyst: Glycerol-3-phosphate acyltransferase (GPAM)
3. LysoPA(20:4(5Z,8Z,11Z,14Z)/0:0) + Arachidonyl-CoA => PA(20:4(5Z,8Z,11Z,14Z)/20:4(5Z,8Z,11Z,14Z)) + Coenzyme A; catalyst: 1-Acyl-sn-glycerol-3-phosphate acyltransferase epsilon (AGPAT5)
4. Cytidine triphosphate + PA(20:4(5Z,8Z,11Z,14Z)/20:4(5Z,8Z,11Z,14Z)) => Pyrophosphate + CDP-DG(20:4(5Z,8Z,11Z,14Z)/20:4(5Z,8Z,11Z,14Z)); catalyst: Phosphatidate cytidylyltransferase 2 (CDS2)
5. CDP-DG(20:4(5Z,8Z,11Z,14Z)/20:4(5Z,8Z,11Z,14Z)) + Glycerol 3-phosphate => PGP(20:4(5Z,8Z,11Z,14Z)/20:4(5Z,8Z,11Z,14Z)) + Cytidine monophosphate; catalyst: CDP-diacylglycerol--glycerol-3-phosphate 3-phosphatidyltransferase, mitochondrial (PGS1)

References:
PMID 16678169, PMID 21173190, PMID 22409430, PMID 18238778, PMID 16460752, PMID 24549054, PMID 7772607, PMID 14702039, PMID 17974005